JB_bin_5_pep (JianfengLiu1/Biohydrogen_GEMs_iMeta): Transport, Inner Membrane
Organism: an organism or community that the file does not name
48 reactions and 6 genes.
The model file names no subsystems; reactions are grouped by the subsystem or pathway that their identifiers have in BiGG, VMH, KEGG or MetaCyc, so a group may be only a fragment of its pathway.

- 1,2-Diacyl-sn-glycerol (didodecanoyl, n-C12:0) [periplasm] -> 1,2-Diacyl-sn-glycerol (didodecanoyl, n-C12:0) [cytosol]. 1,2 diacylglycerol transport via flipping (periplasm to cytoplasm, n-C12:0), no gene assigned.
- 1,2-Diacyl-sn-glycerol (ditetradecanoyl, n-C14:0) [periplasm] -> 1,2-Diacyl-sn-glycerol (ditetradecanoyl, n-C14:0) [cytosol]. 1,2 diacylglycerol transport via flipping (periplasm to cytoplasm, n-C14:0), no gene assigned.
- 1,2-Diacyl-sn-glycerol (dihexadecanoyl, n-C16:0) [periplasm] -> 1,2-Diacyl-sn-glycerol (dihexadecanoyl, n-C16:0) [cytosol]. 1,2 diacylglycerol transport via flipping (periplasm to cytoplasm, n-C16:0), no gene assigned.
- 1,4-alpha-D-glucan [periplasm] + ATP [cytosol] + H2O [cytosol] -> 1,4-alpha-D-glucan [cytosol] + ADP [cytosol] + H+ [cytosol] + Phosphate [cytosol]. 1,4-alpha-D-glucan transport via ABC system (periplasm), no gene assigned.
- 2-Acyl-sn-glycero-3-phosphoethanolamine (n-C12:0) [periplasm] -> 2-Acyl-sn-glycero-3-phosphoethanolamine (n-C12:0) [cytosol]. 2-Acyl-sn-glycero-3-phosphoethanolamine (n-C12:0) transporter via facilitated diffusion (periplasm), no gene assigned.
- 2-Acyl-sn-glycero-3-phosphoethanolamine (n-C14:0) [periplasm] -> 2-Acyl-sn-glycero-3-phosphoethanolamine (n-C14:0) [cytosol]. 2-Acyl-sn-glycero-3-phosphoethanolamine (n-C14:0) transporter via facilitated diffusion (periplasm), no gene assigned.
- 2-Acyl-sn-glycero-3-phosphoethanolamine (n-C14:1) [periplasm] -> 2-Acyl-sn-glycero-3-phosphoethanolamine (n-C14:1) [cytosol]. 2-Acyl-sn-glycero-3-phosphoethanolamine (n-C14:1) transporter via facilitated diffusion (periplasm), no gene assigned.
- 2-Acyl-sn-glycero-3-phosphoethanolamine (n-C16:0) [periplasm] -> 2-Acyl-sn-glycero-3-phosphoethanolamine (n-C16:0) [cytosol]. 2-Acyl-sn-glycero-3-phosphoethanolamine (n-C16:0) transporter via facilitated diffusion (periplasm), no gene assigned.
- 2-Acyl-sn-glycero-3-phosphoethanolamine (n-C16:1) [periplasm] -> 2-Acyl-sn-glycero-3-phosphoethanolamine (n-C16:1) [cytosol]. 2-Acyl-sn-glycero-3-phosphoethanolamine (n-C16:1) transporter via facilitated diffusion (periplasm), no gene assigned.
- 2-Acyl-sn-glycero-3-phosphoethanolamine (n-C18:0) [periplasm] -> 2-Acyl-sn-glycero-3-phosphoethanolamine (n-C18:0) [cytosol]. 2-Acyl-sn-glycero-3-phosphoethanolamine (n-C18:0) transporter via facilitated diffusion (periplasm), no gene assigned.
- 2-Acyl-sn-glycero-3-phosphoethanolamine (n-C18:1) [periplasm] -> 2-Acyl-sn-glycero-3-phosphoethanolamine (n-C18:1) [cytosol]. 2-Acyl-sn-glycero-3-phosphoethanolamine (n-C18:1) transporter via facilitated diffusion (periplasm), no gene assigned.
- 2-Acyl-sn-glycero-3-phosphoglycerol (n-C12:0) [periplasm] -> 2-Acyl-sn-glycero-3-phosphoglycerol (n-C12:0) [cytosol]. 2-Acyl-sn-glycero-3-phosphoglycerol (n-C12:0) transporter via facilitated diffusion (periplasm), no gene assigned.
- 2-Acyl-sn-glycero-3-phosphoglycerol (n-C14:0) [periplasm] -> 2-Acyl-sn-glycero-3-phosphoglycerol (n-C14:0) [cytosol]. 2-Acyl-sn-glycero-3-phosphoglycerol (n-C14:0) transporter via facilitated diffusion (periplasm), no gene assigned.
- 2-Acyl-sn-glycero-3-phosphoglycerol (n-C14:1) [periplasm] -> 2-Acyl-sn-glycero-3-phosphoglycerol (n-C14:1) [cytosol]. 2-Acyl-sn-glycero-3-phosphoglycerol (n-C14:1) transporter via facilitated diffusion (periplasm), no gene assigned.
- 2-Acyl-sn-glycero-3-phosphoglycerol (n-C16:1) [periplasm] -> 2-Acyl-sn-glycero-3-phosphoglycerol (n-C16:1) [cytosol]. 2-Acyl-sn-glycero-3-phosphoglycerol (n-C16:1) transporter via facilitated diffusion (periplasm), no gene assigned.
- 2-Acyl-sn-glycero-3-phosphoglycerol (n-C18:0) [periplasm] -> 2-Acyl-sn-glycero-3-phosphoglycerol (n-C18:0) [cytosol]. 2-Acyl-sn-glycero-3-phosphoglycerol (n-C18:0) transporter via facilitated diffusion (periplasm), no gene assigned.
- 2-Acyl-sn-glycero-3-phosphoglycerol (n-C18:1) [periplasm] -> 2-Acyl-sn-glycero-3-phosphoglycerol (n-C18:1) [cytosol]. 2-Acyl-sn-glycero-3-phosphoglycerol (n-C18:1) transporter via facilitated diffusion (periplasm), no gene assigned.
- ATP [cytosol] + D-Galactose [periplasm] + H2O [cytosol] -> ADP [cytosol] + D-Galactose [cytosol] + H+ [cytosol] + Phosphate [cytosol]. D-galactose transport via ABC system (periplasm) (EC 3.6.3.17), no gene assigned.
- ATP [cytosol] + D-Glucose [periplasm] + H2O [cytosol] -> ADP [cytosol] + D-Glucose [cytosol] + H+ [cytosol] + Phosphate [cytosol]. D-glucose transport via ABC system (periplasm) (EC 3.6.3.17), no gene assigned.
- Glycerol [cytosol] <-> Glycerol [periplasm]. Glycerol transport via channel (periplasm), spontaneous (no gene).
- H2O [periplasm] <-> H2O [cytosol]. H2O transport via diffusion (periplasm), spontaneous (no gene).
- H+ [periplasm] + Indole [periplasm] -> H+ [cytosol] + Indole [cytosol]. Indole transport via proton symport, irreversible (periplasm), encoded by JB_bin_5_GM000985.
- H+ [periplasm] + Ammonium [cytosol] -> H+ [cytosol] + Ammonium [periplasm]. Ammonia transport out via proton antiport, encoded by JB_bin_5_GM000350.
- ATP [cytosol] + H2O [cytosol] + 1,2-didodecanoyl-sn-glycerol 3-phosphate [cytosol] -> ADP [cytosol] + H+ [cytosol] + 1,2-didodecanoyl-sn-glycerol 3-phosphate [periplasm] + Phosphate [cytosol]. Phosphatidate transport via ABC system (n-C12:0, periplasm), encoded by JB_bin_5_GM000608 or JB_bin_5_GM000778.
- ATP [cytosol] + H2O [cytosol] + 1,2-ditetradecanoyl-sn-glycerol 3-phosphate [cytosol] -> ADP [cytosol] + H+ [cytosol] + 1,2-ditetradecanoyl-sn-glycerol 3-phosphate [periplasm] + Phosphate [cytosol]. Phosphatidate transport via ABC system (n-C14:0, periplasm), encoded by JB_bin_5_GM000608 or JB_bin_5_GM000778.
- ATP [cytosol] + H2O [cytosol] + 1,2-dihexadecanoyl-sn-glycerol 3-phosphate [cytosol] -> ADP [cytosol] + H+ [cytosol] + 1,2-dihexadecanoyl-sn-glycerol 3-phosphate [periplasm] + Phosphate [cytosol]. Phosphatidate transport via ABC system (n-C16:0, periplasm), encoded by JB_bin_5_GM000608 or JB_bin_5_GM000778.
- ATP [cytosol] + H2O [cytosol] + Phosphatidylethanolamine (didodecanoyl, n-C12:0) [cytosol] -> ADP [cytosol] + H+ [cytosol] + Phosphatidylethanolamine (didodecanoyl, n-C12:0) [periplasm] + Phosphate [cytosol]. Phosphatidylethanolamine transport via ABC system (n-C12:0, periplasm), encoded by JB_bin_5_GM000608 or JB_bin_5_GM000778.
- ATP [cytosol] + H2O [cytosol] + Phosphatidylethanolamine (ditetradecanoyl, n-C14:0) [cytosol] -> ADP [cytosol] + H+ [cytosol] + Phosphatidylethanolamine (ditetradecanoyl, n-C14:0) [periplasm] + Phosphate [cytosol]. Phosphatidylethanolamine transport via ABC system (n-C14:0, periplasm), encoded by JB_bin_5_GM000608 or JB_bin_5_GM000778.
- ATP [cytosol] + H2O [cytosol] + Phosphatidylethanolamine (ditetradec-7-enoyl, n-C14:1) [cytosol] -> ADP [cytosol] + H+ [cytosol] + Phosphatidylethanolamine (ditetradec-7-enoyl, n-C14:1) [periplasm] + Phosphate [cytosol]. Phosphatidylethanolamine transport via ABC system (n-C14:1, periplasm), encoded by JB_bin_5_GM000608 or JB_bin_5_GM000778.
- ATP [cytosol] + H2O [cytosol] + Phosphatidylethanolamine (dihexadecanoyl, n-C16:0) [cytosol] -> ADP [cytosol] + H+ [cytosol] + Phosphatidylethanolamine (dihexadecanoyl, n-C16:0) [periplasm] + Phosphate [cytosol]. Phosphatidylethanolamine transport via ABC system (n-C16:0, periplasm), encoded by JB_bin_5_GM000608 or JB_bin_5_GM000778.
- ATP [cytosol] + H2O [cytosol] + Phosphatidylethanolamine (dihexadec-9enoyl, n-C16:1) [cytosol] -> ADP [cytosol] + H+ [cytosol] + Phosphatidylethanolamine (dihexadec-9enoyl, n-C16:1) [periplasm] + Phosphate [cytosol]. Phosphatidylethanolamine transport via ABC system (n-C16:1, periplasm), encoded by JB_bin_5_GM000608 or JB_bin_5_GM000778.
- ATP [cytosol] + H2O [cytosol] + Phosphatidylethanolamine (dioctadecanoyl, n-C18:0) [cytosol] -> ADP [cytosol] + H+ [cytosol] + Phosphatidylethanolamine (dioctadecanoyl, n-C18:0) [periplasm] + Phosphate [cytosol]. Phosphatidylethanolamine transport via ABC system (n-C18:0, periplasm), encoded by JB_bin_5_GM000608 or JB_bin_5_GM000778.
- ATP [cytosol] + H2O [cytosol] + Phosphatidylethanolamine (dioctadec-11-enoyl, n-C18:1) [cytosol] -> ADP [cytosol] + H+ [cytosol] + Phosphatidylethanolamine (dioctadec-11-enoyl, n-C18:1) [periplasm] + Phosphate [cytosol]. Phosphatidylethanolamine transport via ABC system (n-C18:1, periplasm), encoded by JB_bin_5_GM000608 or JB_bin_5_GM000778.
- ATP [cytosol] + H2O [cytosol] + Phosphatidylglycerol (didodecanoyl, n-C12:0) [cytosol] -> ADP [cytosol] + H+ [cytosol] + Phosphatidylglycerol (didodecanoyl, n-C12:0) [periplasm] + Phosphate [cytosol]. Phosphatidylglycerol transport via ABC system (n-C12:0, periplasm), encoded by JB_bin_5_GM000608 or JB_bin_5_GM000778.
- ATP [cytosol] + H2O [cytosol] + Phosphatidylglycerol (ditetradecanoyl, n-C14:0) [cytosol] -> ADP [cytosol] + H+ [cytosol] + Phosphatidylglycerol (ditetradecanoyl, n-C14:0) [periplasm] + Phosphate [cytosol]. Phosphatidylglycerol transport via ABC system (n-C14:0, periplasm), encoded by JB_bin_5_GM000608 or JB_bin_5_GM000778.
- ATP [cytosol] + H2O [cytosol] + Phosphatidylglycerol (ditetradec-7-enoyl, n-C14:1) [cytosol] -> ADP [cytosol] + H+ [cytosol] + Phosphatidylglycerol (ditetradec-7-enoyl, n-C14:1) [periplasm] + Phosphate [cytosol]. Phosphatidylglycerol transport via ABC system (n-C14:1, periplasm), encoded by JB_bin_5_GM000608 or JB_bin_5_GM000778.
- ATP [cytosol] + H2O [cytosol] + Phosphatidylglycerol (dihexadecanoyl, n-C16:0) [cytosol] -> ADP [cytosol] + H+ [cytosol] + Phosphatidylglycerol (dihexadecanoyl, n-C16:0) [periplasm] + Phosphate [cytosol]. Phosphatidylglycerol transport via ABC system (n-C16:0, periplasm), encoded by JB_bin_5_GM000608 or JB_bin_5_GM000778.
- ATP [cytosol] + H2O [cytosol] + Phosphatidylglycerol (dihexadec-9-enoyl, n-C16:1) [cytosol] -> ADP [cytosol] + H+ [cytosol] + Phosphatidylglycerol (dihexadec-9-enoyl, n-C16:1) [periplasm] + Phosphate [cytosol]. Phosphatidylglycerol transport via ABC system (n-C16:1, periplasm), encoded by JB_bin_5_GM000608 or JB_bin_5_GM000778.
- ATP [cytosol] + H2O [cytosol] + Phosphatidylglycerol (dioctadecanoyl, n-C18:0) [cytosol] -> ADP [cytosol] + H+ [cytosol] + Phosphatidylglycerol (dioctadecanoyl, n-C18:0) [periplasm] + Phosphate [cytosol]. Phosphatidylglycerol transport via ABC system (n-C18:0, periplasm), encoded by JB_bin_5_GM000608 or JB_bin_5_GM000778.
- ATP [cytosol] + H2O [cytosol] + Phosphatidylglycerol (dioctadec-11-enoyl, n-C18:1) [cytosol] -> ADP [cytosol] + H+ [cytosol] + Phosphatidylglycerol (dioctadec-11-enoyl, n-C18:1) [periplasm] + Phosphate [cytosol]. Phosphatidylglycerol transport via ABC system (n-C18:1, periplasm), encoded by JB_bin_5_GM000608 or JB_bin_5_GM000778.
- ATP [cytosol] + H2O [cytosol] + Phosphatidylglycerophosphate (didodecanoyl, n-C12:0) [cytosol] -> ADP [cytosol] + H+ [cytosol] + Phosphatidylglycerophosphate (didodecanoyl, n-C12:0) [periplasm] + Phosphate [cytosol]. Phosphatidylglycerophosphate transport via ABC system (n-C12:0, periplasm), encoded by JB_bin_5_GM000608 or JB_bin_5_GM000778.
- ATP [cytosol] + H2O [cytosol] + Phosphatidylglycerophosphate (ditetradecanoyl, n-C14:0) [cytosol] -> ADP [cytosol] + H+ [cytosol] + Phosphatidylglycerophosphate (ditetradecanoyl, n-C14:0) [periplasm] + Phosphate [cytosol]. Phosphatidylglycerophosphate transport via ABC system (n-C14:0, periplasm), encoded by JB_bin_5_GM000608 or JB_bin_5_GM000778.
- ATP [cytosol] + H2O [cytosol] + Phosphatidylglycerophosphate (dihexadecanoyl, n-C16:0) [cytosol] -> ADP [cytosol] + H+ [cytosol] + Phosphatidylglycerophosphate (dihexadecanoyl, n-C16:0) [periplasm] + Phosphate [cytosol]. Phosphatidylglycerophosphate transport via ABC system (n-C16:0, periplasm), encoded by JB_bin_5_GM000608 or JB_bin_5_GM000778.
- Citrate [cytosol] + H+ [periplasm] -> Citrate [periplasm] + H+ [cytosol]. Citrate transport out via proton antiport (periplasm), no gene assigned.
- Citrate [periplasm] + 2 Sodium [periplasm] -> Citrate [cytosol] + 2 Sodium [cytosol]. Citrate transport via sodium symport periplasm, no gene assigned.
- Potassium [cytosol] + Ammonium [periplasm] -> Potassium [periplasm] + Ammonium [cytosol]. Ammonium transport out via K+ antiport (periplasm), encoded by JB_bin_5_GM000685.
- H+ [periplasm] + Potassium [periplasm] + Nickel [cytosol] -> H+ [cytosol] + Potassium [cytosol] + Nickel [periplasm]. Nickel transport out via antiport (periplasm), encoded by JB_bin_5_GM000347.
- H+ [periplasm] + Potassium [periplasm] + Zinc [cytosol] -> H+ [cytosol] + Potassium [cytosol] + Zinc [periplasm]. Zinc transport out via antiport (periplasm), encoded by JB_bin_5_GM000347.

Genes: JB_bin_5_GM000985, JB_bin_5_GM000350, JB_bin_5_GM000685, JB_bin_5_GM000347, JB_bin_5_GM000608, JB_bin_5_GM000778